One subsystem of Prokaryote_Universal (emmamglass/reconstructor), a genome-scale metabolic model of an organism or community that the file does not name: 9 reactions.
The model file names no subsystems; reactions are grouped by the subsystem or pathway that their identifiers have in BiGG, VMH, KEGG or MetaCyc, so a group may be only a fragment of its pathway.

1. RXN-9263
   S-Adenosyl-L-methionine + Esculetin <-> S-Adenosyl-homocysteine + H+ + Scopoletin  (cytosol)

2. RXN-9263
   S-Adenosyl-L-methionine + Esculetin <-> S-Adenosyl-homocysteine + H+ + Scopoletin  (cytosol)

3. RXN-9263
   S-Adenosyl-L-methionine + Esculetin <-> S-Adenosyl-homocysteine + H+ + Scopoletin  (cytosol)

4. esculetin-O-methyltransferase
   S-Adenosyl-L-methionine + Isoscopoletin <-> S-Adenosyl-homocysteine + H+ + Scoparone  (cytosol)

5. rxn46814_c
   S-Adenosyl-L-methionine + Esculetin <-> S-Adenosyl-homocysteine + H+ + Isoscopoletin  (cytosol)

6. rxn41347_c
   UDP-glucose + Esculetin -> UDP + Esculin  (cytosol)

7. cichoriin transglucosylase (6-O-glucosyltransferase activity)
   H2O + Esculin <-> D-Glucose + Esculetin  (cytosol)

8. flavonol-3-O-glucosyltransferase
   UDP-glucose + Esculetin -> UDP + 3-O-beta-D-glucosyl-esculetin  (cytosol)

9. hydroxycinnamte-4-beta-glucosyltransferase
   UDP-glucose + Esculetin -> UDP + 4-O-beta-D-glucosyl-esculetin  (cytosol)

Subsystem: esculetin modification